Exchange and demand reactions in Delftia acidovorans
Subsystem of Delftia acidovorans SPH-1 (cgj-tang/MAMBO_MCMC_run), a genome-scale metabolic model of Delftia acidovorans. It holds 167 reactions.

Boundary reactions, extracellular, both ways: 1,2-Diacyl-sn-glycerol (dioctadecanoyl, n-C18:0); meso-2,6-Diaminoheptanedioate; 2-Demethylmenaquinone 8; 2-Oxobutanoate; 3-methyl-2-oxopentanoate; 4-Aminobenzoate; acetate; N-acetyl-D-glucosamine; Adenosine; Adenosylcobalamin; D-alanine; L-alanine; AMP; L-arabinose; L-argininium(1+); L-asparagine; L-aspartate(1-); Biotin; calcium(2+); Cob(I)alamin; L-cysteinylglycine; Choline; Citrate; Chloride; Co2+; cytosine; Cu2+; L-cysteine; Cytidine; 2-deoxyadenosine; 2-deoxy-D-ribose; Fe2+; Fe3+; Formate; D-Fructose; Fumarate; D-Glucosamine; D-glucose; D-gluconate; L-glutamine; L-glutamate(1-); Glycine; Glycerol; Glycerol 3-phosphate; Reduced glutathione; Guanine; proton; Water; Hydrogen sulfide; L-histidine; Hypoxanthine; L-isoleucine; Indole; potassium; L-leucine; L-lysinium(1+); Maltose; D-Mannose; L-methionine; L-Methionine Sulfoxide; magnesium; Mn2+; D-Mannitol; Menaquinone 8; Sodium; Nicotinate; Nicotinamide; octadecenoate (n-C18:1); Ornithine; L-phenylalanine; Protoheme; hydrogenphosphate; L-proline; Pyridoxamine; Pyridoxal; Pyridoxine; Ubiquinone-8; D-ribose; L-serine; Siroheme; sulfate; Sucrose; Thiamin; L-threonine; Thymidine; Trehalose; L-tryptophan; L-tyrosine; uracil; Uridine; L-valine; Xanthine; Zinc.

Boundary reactions, extracellular, leaves the system: 2-Hydroxyphenylacetate; (3,4-dihydroxyphenyl)acetate; 3-Hydroxyphenylacetate; 4-Aminobutanoate; 4-hydroxyphenylacetate; L-cysteate(1-); acetaldehyde; 2-Oxoglutarate; L-alanyl-L-aspartate; L-alanyl-L-glutamine; L-alanyl-L-glutamate; L-alanylglycine; L-alanyl-L-histidine; L-alanyl-L-leucine; L-alanyl-L-threonine; Allantoin; Arbutin; arsenite; arsenate; (R)-3-hydroxybutyrate; butyrate; butanesulfonate; Cob(II)alamin; Cadmium; carbon dioxide; ethanesulfonate; ethanol; D-Galactonate; galactitol; glycolaldehyde; Glycyl-L-asparagine; Glycyl-L-aspartate; glycine betaine; glycolate; Gly-Cys; Glycyl-L-glutamine; Glycyl-L-glutamate; Glycylleucine; Glycyl-L-methionine; Glycylphenylalanine; Glycylproline; Glycyl-L-tyrosine; hexanesulfonate; Hg2+; indole-3-acetate; Inosine; Isethionic acid; Isobutyrate, 2-Methylpropanoate; (R)-lactate; (S)-lactate; (S)-malate(2-); D-Methionine; L-methionyl-L-alanine; L-methionine-R-sulfoxide; 3-(n-Morpholino)Propanesulfonic Acid; methanesulfonate; Ammonium; Nitrate; O2; phenylacetate; keto-phenylpyruvate; propionate; Diphosphate; pyruvate; Salicin; D-glucitol; D-serine; Succinate; sulfoacetate; Taurine; thiosulfate(2-); tyraminium; Urea.

Boundary reactions, cytosol, leaves the system: Produced biomass.